Empty model structure (CompBtBs/DenoisingFBA): Methionine Metabolism
Organism: an organism or community that the file does not name
5 reactions and 12 genes.
The model file names no subsystems; reactions are grouped by the subsystem or pathway that their identifiers have in BiGG, VMH, KEGG or MetaCyc, so a group may be only a fragment of its pathway.

1. MTR (METS), EC 2.1.1.13
   5methylTHFc + homocysteinec → Hc + methioninec + THFc  (cytosol)
   Genes: G_ENSG00000116984 [MTR]

2. MAT (METAT), EC 2.5.1.6
   ATPc + H2Oc + methioninec → SAMc + Pic + Ppic  (cytosol)
   Genes: G_ENSG00000151224 [MAT1A] or (G_ENSG00000038274 [MAT2B] and G_ENSG00000168906 [MAT2A])

3. AHCY (AHCi), EC 3.3.1.1
   SAHc + H2Oc → adenosinec + homocysteinec  (cytosol)
   Genes: G_ENSG00000103375 [AQP8] or G_ENSG00000135517 [MIP] or G_ENSG00000161798 [AQP5] or G_ENSG00000167580 [AQP2] or G_ENSG00000171885 [AQP4] or G_ENSG00000240583 [AQP1]

4. CBS (CYSTS), EC 4.2.1.22
   homocysteinec + serinec → cystathioninec + H2Oc  (cytosol)
   Genes: G_ENSG00000160200 [CBS]

5. CTH (CYSTGL), EC 4.4.1.1
   cystathioninec + H2Oc → 2oxobutyratec + cysteinec + NH3c  (cytosol)
   Genes: G_ENSG00000116761 [CTH]